Lactobacillus crispatus FB077-07 (Tjmoutinho/Lactobacillus): Fatty acid elongation
Organism: Lactobacillus crispatus
6 reactions and 1 gene.
The model file names no subsystems; reactions are grouped by the subsystem or pathway that their identifiers have in BiGG, VMH, KEGG or MetaCyc, so a group may be only a fragment of its pathway.

- Acetyl-CoA + Hexanoyl-CoA ⇌ CoA + 3-Oxooctanoyl-CoA in the cytosol. Hexanoyl-CoA:acetyl-CoA C-acyltransferase (EC 2.3.1.16), encoded by 883092_._3_._peg_._1196.
- Acetyl-CoA + Octanoyl-CoA ⇌ CoA + 3-Oxodecanoyl-CoA in the cytosol. Octanoyl-CoA:acetyl-CoA C-acyltransferase (EC 2.3.1.16), encoded by 883092_._3_._peg_._1196.
- Acetyl-CoA + Myristoyl-CoA ⇌ CoA + 3-Oxopalmitoyl-CoA in the cytosol. myristoyl-CoA:acetylCoA C-myristoyltransferase (EC 2.3.1.155, 2.3.1.16), encoded by 883092_._3_._peg_._1196.
- Acetyl-CoA + Decanoyl-CoA ⇌ CoA + 3-Oxododecanoyl-CoA in the cytosol. Decanoyl-CoA:acetyl-CoA C-acyltransferase (EC 2.3.1.16), encoded by 883092_._3_._peg_._1196.
- Acetyl-CoA + Butyryl-CoA ⇌ CoA + 3-Oxohexanoyl-CoA in the cytosol. butanoyl-CoA:acetyl-CoA C-butanoyltransferase (EC 2.3.1.16, 2.3.1.9), encoded by 883092_._3_._peg_._1196 or 883092_._3_._peg_._1196.
- Acetyl-CoA + Lauroyl-CoA ⇌ CoA + 3-Oxotetradecanoyl-CoA in the cytosol. Lauroyl-CoA:acetyl-CoA C-acyltransferase (EC 2.3.1.16), encoded by 883092_._3_._peg_._1196.